One subsystem of Gut microbiome atlas model msp_0399, a genome-scale metabolic model of Faecalibacterium prausnitzii 5 (metagenomic species pangenome msp_0399): 15 reactions.
The model file names no subsystems; reactions are grouped by the subsystem or pathway that their identifiers have in BiGG, VMH, KEGG or MetaCyc, so a group may be only a fragment of its pathway.

reaction | equation | compartment | EC | gene rule | PMID
ATP:L-aspartate 4-phosphotransferase | ATP + L-Aspartate + H+ <=> ADP + 4-Phospho-L-aspartate | cytosol | 2.7.2.4 | - | -
L-Aspartate-4-semialdehyde:NADP+ oxidoreductase (phosphorylating) | NADP + Phosphate + L-Aspartate4-semialdehyde <=> NADPH + 4-Phospho-L-aspartate | cytosol | 1.2.1.11 | - | -
L-Cystathionine Lysteine-lyase (deaminating) | H2O + Cystathionine <=> NH3 + L-Cysteine + 2-Oxobutyrate | cytosol | 4.4.1.1 | - | -
D-Glycerate:NADP+ 2-oxidoreductase | NADH + H+ + Hydroxypyruvate => NAD + Glycerate | cytosol | 1.1.1.26, 1.1.1.29, 1.1.1.81 | - | -
D-Glycerate:NADP+ 2-oxidoreductase | NADPH + H+ + Hydroxypyruvate => NADP + Glycerate | cytosol | 1.1.1.79, 1.1.1.81 | - | -
ATP:L-homoserine O-phosphotransferase | ATP + L-Homoserine => ADP + O-Phospho-L-homoserine | cytosol | 2.7.1.39 | - | -
O-Phospho-L-homoserine phospho-lyase (adding water) | H2O + O-Phospho-L-homoserine => Phosphate + H+ + L-Threonine | cytosol | 4.2.3.1, 4.2.99.2 | - | -
L-threonine ammonia-lyase | L-Threonine => NH3 + 2-Oxobutyrate | cytosol | 4.3.1.19 | - | -
3-Phosphoserine:2-oxoglutarate aminotransferase | 2-Oxoglutarate + phosphoserine <=> L-Glutamate + 3-Phosphonooxypyruvate | cytosol | 2.6.1.52 | - | -
3-Phospho-D-glycerate:NAD+ 2-oxidoreductase | NADH + H+ + 3-Phosphonooxypyruvate => NAD + 3-Phosphoglycerate | cytosol | 1.1.1.95 | - | -
L-Allothreonine acetaldehyde-lyase | L-Allothreonine => Glycine + Acetaldehyde | cytosol | 4.1.2.5 | - | -
L-Threonine acetaldehyde-lyase | Glycine + Acetaldehyde => L-Threonine | cytosol | 4.1.2.5 | - | -
5,10-Methylenetetrahydrofolate:glycine hydroxymethyltransferase | H2O + Glycine + 5-10-Methylenetetrahydrofolate <=> L-Serine + Tetrahydrofolate | cytosol | 2.1.2.1 | - | -
L-serine ammonia-lyase | L-Serine => NH3 + Pyruvate | cytosol | 4.2.1.13, 4.3.1.15, 4.3.1.17, 4.3.1.19 | - | -
L-Serine hydro-lyase (adding indoleglycerol-phosphate) | L-Serine + Indoleglycerol phosphate => H2O + L-Tryptophan + Glyceraldehyde3-phosphate | cytosol | 4.2.1.20 | - | -

Subsystem: Glycine, serine and threonine metabolism